One subsystem of Draft_meliloti_refined_model (diCenzo-GC/Tn-Core), a genome-scale metabolic model of an organism or community that the file does not name: 5 reactions and 2 genes.
The model file names no subsystems; reactions are grouped by the subsystem or pathway that their identifiers have in BiGG, VMH, KEGG or MetaCyc, so a group may be only a fragment of its pathway.

- 2 Geranylgeranyl diphosphate -> PPi + H+ + Prephytoene diphosphate in the cytosol. Geranylgeranyl diphosphate geranylgeranyl diphosphate geranylgeranyltransferase (EC 2.5.1.32, 2.5.1.99), encoded by smc02055. PROTEIN_ASSOCIATION:smc02055
- Prephytoene diphosphate -> PPi + H+ + 15-cis-Phytoene in the cytosol. prephytoene diphosphate geranylgeranyl diphosphate geranylgeranyltransferase (EC 2.5.1.32), encoded by smc02055. PROTEIN_ASSOCIATION:smc02055
- Prephytoene diphosphate -> PPi + H+ + Phytoene in the cytosol. prephytoene diphosphate geranylgeranyl diphosphate geranylgeranyltransferase (EC 2.5.1.32), encoded by smc02055. PROTEIN_ASSOCIATION:smc02055
- Violaxanthin <-> Neoxanthin in the cytosol. violaxanthin-neoxanthin isomerase (epoxide-opening) (EC 5.3.99.9), encoded by smc02838. PROTEIN_ASSOCIATION:smc02838
- 9'-cis-Neoxanthin <-> 9-cis-Violaxanthin in the cytosol. violaxanthin neoxanthin isomerase epoxide opening (EC 5.3.99.9), encoded by smc02838. PROTEIN_ASSOCIATION:smc02838

Subsystem: Carotenoid biosynthesis